A KEGG organism pathway
Organism: Moritella marina (Prokaryotes > Bacteria > other Gammaproteobacteria > Moritella)
Projected from a reference pathway through KEGG orthologs, so not all of it need apply to this organism.
Only part of this genome's gene assignments is listed here.

## Reactions
- 2-Hydroxymuconate <=> gamma-Oxalocrotonate (R03966, EC 5.3.2.6). Catalysed by 4-oxalocrotonate tautomerase: FR932_08015, FR932_10310.
- Acetaldehyde => Acetyl-CoA. Acetaldehyde + CoA + NAD+ <=> Acetyl-CoA + NADH + H+ (R00228, EC 1.2.1.10). Catalysed by acetaldehyde dehydrogenase / alcohol dehydrogenase: adhE (FR932_02865).
- 2-Hydroxy-5-methyl-cis,cis-muconate <=> 2-Oxo-5-methyl-cis-muconate (R05389, EC 5.3.2.6). Catalysed by 4-oxalocrotonate tautomerase: FR932_08015, FR932_10310.
- Phenol => 4-Hydroxybenzoate. 4-Hydroxybenzoate <=> Phenol + CO2 (R01238, EC 4.1.1.61). Catalysed by flavin prenyltransferase: FR932_21120.
- epsilon-Caprolactone => 6-Hydroxyhexanoic acid. epsilon-Caprolactone + H2O <=> 6-Hydroxyhexanoic acid (R03751, EC 3.1.1.83). Catalysed by epsilon-lactone hydrolase: FR932_07800, FR932_11410.
- (4R,7R)-4-Isopropenyl-7-methyl-2-oxo-oxepanone => (3R)-6-Hydroxy-3-isopropenyl-heptanoate. (4R,7R)-4-Isopropenyl-7-methyl-2-oxo-oxepanone + H2O <=> (3R)-6-Hydroxy-3-isopropenyl-heptanoate (R06390, EC 3.1.1.83). Catalysed by epsilon-lactone hydrolase: FR932_07800, FR932_11410.
- 1-Hydroxymethylnaphthalene => 1-Naphthaldehyde. 1-Hydroxymethylnaphthalene + NAD+ <=> 1-Naphthaldehyde + NADH + H+ (R06917, EC 1.1.1.1). Catalysed by S-(hydroxymethyl)glutathione dehydrogenase / alcohol dehydrogenase: FR932_16850, FR932_17170; acetaldehyde dehydrogenase / alcohol dehydrogenase: adhE; alcohol dehydrogenase: yiaY (FR932_14035).
- (2-Naphthyl)methanol => 2-Naphthaldehyde. (2-Naphthyl)methanol + NAD+ <=> 2-Naphthaldehyde + NADH + H+ (R06927, EC 1.1.1.1). Catalysed by S-(hydroxymethyl)glutathione dehydrogenase / alcohol dehydrogenase: FR932_16850, FR932_17170; acetaldehyde dehydrogenase / alcohol dehydrogenase: adhE; alcohol dehydrogenase: yiaY.

Name of this pathway: Degradation of aromatic compounds - Moritella marina
KEGG pathway mmaa01220
Class: Pathway map

Microorganisms are known to be capable of degrading diverse chemical substances including man-made chemicals in the environment that are mostly aromatic compounds. This diagram illustrates combination patterns of reaction modules for biodegradation of aromatic compounds, consisting of three main types of ring dihydroxylation modules, followed by meta- or ortho-cleavage modules, together with an optional preprocessing module for converting methyl group to carboxyl group on the aromatic ring.
